One subsystem of EMBL GEMs Dakarella massiliensis ND3, a genome-scale metabolic model of Dakarella massiliensis ND3: 3 reactions and 4 genes.
The model file names no subsystems; reactions are grouped by the subsystem or pathway that their identifiers have in BiGG, VMH, KEGG or MetaCyc, so a group may be only a fragment of its pathway.

1. Quinon:iron(III) oxidoreductase
   2 Fe3+ [extracellular space] + Ubiquinol [cytosol] -> 2 Fe2+ [extracellular space] + 2 H+ [extracellular space] + Ubiquinone [cytosol]

2. Hydrogenase (menaquinone8: 2 protons)
   2 H+ [cytosol] + H2 [cytosol] + Menaquinone 8 [cytosol] -> Menaquinol 8 [cytosol] + 2 H+ [extracellular space]
   Genes: WP_022443384.1 and WP_049686422.1 and WP_049686423.1

3. NADH dehydrogenase
   3 H+ [cytosol] + NADH [cytosol] + Ubiquinone [cytosol] -> NAD+ [cytosol] + 2 H+ [extracellular space] + Ubiquinol [cytosol]
   Genes: WP_049687108.1

Genes: WP_022443384.1, WP_049686422.1, WP_049686423.1, WP_049687108.1

Subsystem: Energy Metabolism